1121360.3 (emmamglass/ProbioticsAndWomensHealth): Reactions with no subsystem
Organism: Corynebacterium freiburgense DSM 45254
89 reactions and 94 genes.
The model names genes by KEGG entries, such as cvt:B843_04625. These are probably homologs, not this organism's own genes.

- Protein serine + Dolichyl phosphate D-mannose <=> O-D-Mannosylprotein + H+ + Dolichyl phosphate in the cytosol. Dolichyl-phosphate-D-mannose:protein O-D-mannosyltransferase (EC 2.4.1.109), encoded by cvt:B843_04625.
- CTP + tRNA with a 3' cytidine <=> tRNA with a 3' CC + PPi + H+ in the cytosol. CTP:tRNA cytidylyltransferase (EC 2.7.7.72), encoded by sgy:Sgly_1732 or gfo:GFO_2283.
- tRNA with a 3' CC + ATP <=> tRNA with a 3' CCA end + PPi + H+ in the cytosol. ATP:tRNA adenylyltransferase (EC 2.7.7.72), encoded by sgy:Sgly_1732 or gfo:GFO_2283.
- Dihydrolipoamide + NAD <=> Lipoamide + NADH + H+ in the cytosol. Dihydrolipoamide Dehydrogenase (EC 1.8.1.4), encoded by caqu:CAQU_01065 or mac:MA_1652 or ehr:EHR_12850 or dru:Desru_3401.
- H+ + 3-Methyl-2-oxobutanoate + Lipoamide => S-(2-Methylpropionyl)-dihydrolipoamide + CO2 in the cytosol. 3-Methyl-2-Oxobutanoate:Lipoamide Oxidoreductase(Decarboxylating And Acceptor-2-Methylpropanoylating) (EC 1.2.4.4), encoded by sfc:Spiaf_2502.
- 2-Oxo-3-methylvalerate + H+ + Lipoamide <=> S-(2-Methylbutanoyl)-dihydrolipoamide + CO2 in the cytosol. 2-oxoisovalerate dehydrogenase, putative / 3-methyl-2-oxobutanoate dehydrogenase, putative / branched-chain alpha-keto acid dehydrogenase E1 alpha subunit, putative (EC 1.2.4.4), encoded by sfc:Spiaf_2502.
- Pyruvate + H+ + Lipoamide => CO2 + S-Acetyldihydrolipoamide in the cytosol. PYRUVATEDECARB-RXN (EC 1.2.4.1), encoded by cei:CEPID_08810.
- ATP + D-Fructose <=> ADP + H+ + D-fructose-6-phosphate in the cytosol. Fructokinase (EC 2.7.1.1, 2.7.1.4), encoded by cvt:B843_11160.
- 14 Farnesylfarnesylgeraniol + 37 1-4-Dihydroxy-2-naphthoate <=> 47 2dmmq7 + 27 CO2 + 14 PPi + 135 H+ in the cytosol. R05617_c, encoded by cdx:CDES_02435.
- dTDPglucose <=> dTDP-galactose in the cytosol. dTDPglucose 4-epimerase (EC 5.1.3.2), encoded by kit:CFP65_4391 or sace:GIY23_15865.
- O2 + L-Malate => H2O2 + Oxaloacetate in the cytosol. Malate Oxidase (EC 1.1.3.3), encoded by caqu:CAQU_07760.
- Citrate <=> Acetate + Oxaloacetate in the cytosol. Citrate Oxaloacetate-Lyase (Forming Acetate From The Pro-S Carboxymethyl Group Of Citrate) (EC 4.1.3.6), encoded by cei:CEPID_03895.
- O-Acetyl-L-serine + H2S2O3 + trdrd <=> Acetate + H+ + Sulfite + L-Cysteine + trdox in the cytosol. O3-Acetyl-L-serine acetate-lyase (adding hydrogen sulfide) (EC 2.5.1.47, 2.5.1.49), encoded by caqu:CAQU_02510 or caqu:CAQU_10300.
- L-Cysteine + O-Succinyl-L-homoserine => Cystathionine + Succinate + H+ in the cytosol. O-Succinylhomoserine (Thiol)-Lyase (EC 2.5.1.48), encoded by chm:B842_10315.
- 3 Fumarate + ProtoporphyrinogenIX <=> 3 Succinate + Protoporphyrin in the cytosol. protoporphyrinogen oxidase (anaerobic) (EC 1.3.3.4), no gene assigned.
- 0.5 L-Alanine + 0.25 L-Arginine + 0.5 L-Asparagine + 0.5 L-Aspartate + 0.05 L-Cysteine + 0.25 L-Glutamine + 0.5 L-Glutamate + 0.5 Glycine + 0.05 L-Histidine + 0.5 L-Isoleucine + 0.5 L-Leucine + 0.5 L-Lysine + 0.25 L-Methionine + 0.5 L-Phenylalanine + 0.25 L-Proline + 0.5 L-Serine + 0.5 L-Threonine + 0.05 L-Tryptophan + 0.25 L-Tyrosine + 0.5 L-Valine + H2O + 20 ATP => Protein biosynthesis + 20 ADP + 20 Phosphate in the cytosol. Protein biosynthesis, no gene assigned.
- 0.4 Protein biosynthesis + 0.15 RNA transcription + 0.05 DNA replication + 0.05 Lipid + 0.2 Cofactor Pool + 20 H2O + 20 ATP => Biomass + 20 ADP + 20 Phosphate in the cytosol. Biomass Reaction, no gene assigned.
- Base Q + tRNA guanine <=> tRNA queuine + Guanine in the cytosol. tRNA-guanine:queuine tRNA-ribosyltransferase (EC 2.4.2.29), encoded by cmv:CMUST_00745.
- Vitamin K + NADH + H+ <=> Reduced Vitamin K + NAD in the cytosol. NADH:(quinone-acceptor) oxidoreductase (EC 1.6.5.2), encoded by sbe:RAAC3_TM7C01G0130 or emg:BBD33_11400.
- NAD + 4-(Phosphonooxy)-threonine => NADH + CO2 + 3-Amino-2-oxopropyl phosphate in the cytosol. 4-(phosphonooxy)threonine:NAD oxidoreductase (EC 1.1.1.262), encoded by rhj:HZY79_12550.
- 2 S + Protein N6-(octanoyl)lysine + S-Adenosyl-L-methionine <=> 5'-Deoxyadenosine + Protein N6-(lipoyl)lysine + L-Methionine + H+ in the cytosol. Protein N6 Octanoyl Lysine Sulfur Sulfurtransferase, encoded by caz:CARG_06885.
- Plastoquinol-9 + 2 Oxidized plastocyanin <=> Plastoquinone A + 2 Reduced plastocyanin + 2 H+ in the cytosol. Plastoquinol:oxidized-plastocyanin oxidoreductase (EC 1.10.9.1), encoded by hyp:A0257_11780 or bfa:Bfae_09350.
- Plastoquinol-1 + 2 Oxidized plastocyanin <=> Plastoquinone-1 + 2 H+ + 2 Reduced plastocyanin in the cytosol. Plastoquinol:oxidized-plastocyanin oxidoreductase (EC 1.10.9.1), encoded by hyp:A0257_11780 or bfa:Bfae_09350.
- Methanol + H2O2 => 2 H2O + Formaldehyde in the cytosol. Methanol Hydrogen Peroxide Oxidoreductase (EC 1.11.1.21, 1.11.1.6, 1.11.1.7), encoded by caz:CARG_00535.
- H2O + 1,3-Bisphospho-D-glycerate => Phosphate + H+ + 3-Phosphoglycerate in the cytosol. Acylphosphatase (EC 3.6.1.7), encoded by pecq:AD017_30410 or cpeg:CPELA_04105.
- N-Acetyl-beta-D-glucosamine + ATP <=> 2-acetamido-2-deoxy-1-O-phosphonato-alpha-D-glucopyranose + ADP + H+ in the cytosol. ATP:N-acetyl-D-glucosamine 1-phosphotransferase (EC 2.7.1.162), encoded by mro:MROS_1678.
- tRNA uridine + C15812 + ATP <=> tRNA containing s2U + C15811 + PPi + AMP in the cytosol. [enzyme]-S-sulfanylcysteine:tRNA-uridine sulfurtransferase(ATP-hydrolysing) (EC 2.8.1.4), encoded by cdx:CDES_06010.
- UDP-L-arabinofuranose <=> UDP-L-arabinose in the cytosol. Os03g0599800 protein (EC 5.4.99.30), encoded by chn:A605_13160.
- NADP + 6-O-phosphonato-alpha-D-glucopyranose <=> NADPH + H+ + 6-phospho-D-glucono-1-5-lactone in the cytosol. Glucose 6-Phosphate Dehydrogenase (G6P-A) (EC 1.1.1.49), encoded by caqu:CAQU_06710.
- 2 GTP <=> cdiGMP + 2 PPi + 2 H+ in the cytosol. Pled (EC 2.7.7.65), encoded by nap:C3L23_05350 or scl:sce8626 or rep:IE4803_CH01635 or dwd:DSCW_56680 or pcay:FRD00_14370 or acp:A2cp1_0598.
- Monocarboxylic acid amide + H2O <=> NH3 + Carboxylic acid in the cytosol. Monocarboxylic acid amide amidohydrolase (EC 3.5.1.4), encoded by vei:Veis_0353 or chn:A605_13220 or lagg:B0E33_10030.
- 2-Glyceride + H2O <=> Carboxylic acid + H+ + Glycerol in the cytosol. 2-Acylglycerol Acylhydrolase (EC 3.1.1.23), encoded by mhc:MARHY3335.
- 2 Phosphatidylglycerol dioctadecanoyl <=> Glycerol + cardiolipin tetraoctadecanoyl in the cytosol. cardiolipin synthase (periplasmic, n-C18:0), no gene assigned.
- cardiolipin tetraoctadecanoyl + H2O <=> 1,2-dioctadecanoyl-sn-glycerol 3-phosphate + Phosphatidylglycerol dioctadecanoyl in the cytosol. cardiolipin hydrolase (periplasm, n-C18:0), no gene assigned.
- H2O + 1,2-dioctadecanoyl-sn-glycerol 3-phosphate <=> 1-octadecanoyl-sn-glycerol 3-phosphate + 2 H+ + ocdca in the cytosol. Phospholipase A2 (phosphatidate, n-C18:0) (periplasm) (EC 3.1.1.4), no gene assigned.
- H2O + 1-octadecanoyl-sn-glycerol 3-phosphate <=> H+ + Glycerol-3-phosphate + ocdca in the cytosol. Lysophospholipase L1 (2-acylglycerophosphotidate, n-C18:0) (periplasm) (EC 3.1.1.5), no gene assigned.
- CDP-1,2-dihexadecanoylglycerol + Glycerol-3-phosphate <=> Phosphatidylglycerophosphate dihexadecanoyl + CMP in the cytosol. Phosphatidylglycerol synthase (n-C16:0) (EC 2.7.8.5), no gene assigned.
- 0.005 Phosphatidylglycerophosphate ditetradecanoyl + 0.005 Diglucosyl-1,2 dipalmitoylglycerol + 0.005 Phosphatidylglycerophosphate dihexadecanoyl + 0.005 Phosphatidylglycerol dioctadecanoyl + 0.005 Diglucosyl-1,2 dimyristoylglycerol + 0.005 Monoglucosyl-1,2 dipalmitoylglycerol + 0.005 Monoglucosyl-1,2 dimyristoylglycerol => Lipid in the cytosol. Lipid composition, no gene assigned.
- 2 H+ + Glycerol-3-phosphate + Palmitoyl-ACP <=> 1-hexadecanoyl-sn-glycerol 3-phosphate + ACP in the cytosol. glycerol-3-phosphate acyltransferase (C16:0) (EC 2.3.1.15), no gene assigned.
- Glycerol-3-phosphate + Myristoyl-ACP <=> 1-tetradecanoyl-sn-glycerol 3-phosphate + ACP in the cytosol. glycerol-3-phosphate acyltransferase (C14:0) (EC 2.3.1.15), no gene assigned.
- 1-tetradecanoyl-sn-glycerol 3-phosphate + H+ + Myristoyl-ACP <=> 1,2-ditetradecanoyl-sn-glycerol 3-phosphate + ACP in the cytosol. 1-tetradecanoyl-sn-glycerol 3-phosphate O-acyltransferase (n-C14:0) (EC 2.3.1.51), no gene assigned.
- 1,2-ditetradecanoyl-sn-glycerol 3-phosphate + CTP <=> CDP-1,2-ditetradecanoylglycerol + PPi + H+ in the cytosol. CDP-diacylglycerol synthetase (n-C14:0) (EC 2.7.7.41), no gene assigned.
- Glycerol-3-phosphate + CDP-1,2-ditetradecanoylglycerol <=> CMP + Phosphatidylglycerophosphate ditetradecanoyl in the cytosol. Phosphatidylglycerol synthase (n-C14:0) (EC 2.7.8.5), no gene assigned.
- ATP + 1,2-Diacyl-sn-glycerol ditetradecanoyl <=> ADP + 1,2-ditetradecanoyl-sn-glycerol 3-phosphate in the cytosol. diacylglycerol kinase (n-C14:0) (EC 2.7.1.107), no gene assigned.
- H2O + 1,2-dihexadecanoyl-sn-glycerol 3-phosphate <=> H+ + Palmitate + 1-hexadecanoyl-sn-glycerol 3-phosphate in the cytosol. Phospholipase A2 (phosphatidate, n-C16:0) (periplasm) (EC 3.1.1.4), no gene assigned.
- Starch <=> Dextrin in the cytosol. Alpha-Amylase, Amy3, Putative / 1,4-Alpha-D-Glucan Glucanohydrolase, Putative (EC 3.2.1.1), encoded by ssyi:EKG83_29385.
- H2O + NAD + UDP-glucose => UDPglucuronate + NADH + 4 H+ in the cytosol. Udp Glucose Nad 6 Oxidoreductase, encoded by ane:AN27039_3018 or tfl:RPIT_03895.
- 3-Oxo-2-methylpropanoate + NAD + CoA <=> NADH + CO2 + Propionyl-CoA in the cytosol. 2-Methyl-3-oxopropanoate:NAD+ oxidoreductase (CoA-propanoylating) (EC 1.2.1.27), encoded by cmv:CMUST_01925 or chm:B842_02510.
- Purine + Ribose 1-phosphate => Nebularine + Phosphate in the cytosol. Purine-Nucleoside:Phosphate Ribosyltransferase (EC 2.4.2.1), encoded by dco:SAMEA4475696_1018.
- Adenylylselenate + ATP <=> 3'-Phosphoadenylylselenate + ADP + H+ in the cytosol. ATP:adenylylsulfate 3'-phosphotransferase (EC 2.7.1.25), encoded by bbt:BBta_6984 or bra:BRADO1063 or mrm:A7982_04648 or ipo:Ilyop_2848 or xau:Xaut_1400.
- N-Acetylmuramoyl-Ala + H2O <=> N-Acetyl-D-muramoate + L-Alanine in the cytosol. N-Acetylmuramoyl-Ala amidohydrolase (EC 3.5.1.28), encoded by ain:Acin_1215 or caz:CARG_09665 or roc:HF520_02550 or micg:GJV80_20440 or kzo:NCTC404_02059 or aun:AWM73_00700.
- 5beta-Cholestane-3alpha,7alpha,26-triol + NAD <=> 3alpha,7alpha-Dihydroxy-5beta-cholestan-26-al + NADH + H+ in the cytosol. rxn03282 (EC 1.1.1.1), encoded by btt:HD73_3744.
- H2O + NAD + 3alpha,7alpha-Dihydroxy-5beta-cholestan-26-al <=> 3alpha,7alpha-Dihydroxy-5beta-cholestanate + NADH + 2 H+ in the cytosol. 3alpha,7alpha-Dihydroxy-5beta-cholestan-26-al:NAD+ oxidoreductase (EC 1.2.1.3), encoded by sld:T261_0279.
- NADPH + 4 H+ + L-methylmalonyl-CoA + Acyl-CoA <=> Multi-methyl-branched acyl-CoA + H2O + NADP + CoA + CO2 in the cytosol. Acyl-CoA:methylmalonyl-CoA C-acyltransferase (decarboxylating, oxoacyl- and enoyl-reducing) (EC 2.3.1.111), encoded by mshg:MSG_01621.
- H2O + ATP + Selenomethionine <=> Se-Adenosylselenomethionine + Phosphate + PPi + H+ in the cytosol. Atp:L-Selenomethione S-Adenosyltransferase (EC 2.5.1.6), encoded by cef:CE1723.
- 2-Hydroxyethyl-ThPP + Pyruvate <=> (2S)-2-hydroxy-2-methyl-3-oxobutanoate + TPP in the cytosol. (S)-2-Acetolactate pyruvate-lyase (carboxylating) (EC 2.2.1.6), encoded by cdx:CDES_06170 or caqu:CAQU_05480.
- 2-Oxobutyrate + 2-Hydroxyethyl-ThPP <=> 2-Aceto-2-hydroxybutanoate + TPP in the cytosol. (S)-2-Aceto-2-hydroxybutanoate pyruvate-lyase (carboxylating) (EC 2.2.1.6), encoded by cdx:CDES_06170 or caqu:CAQU_05480.
- Pyruvate + 2-Hydroxyethyl-ThPP <=> TPP + ALCTT in the cytosol. 2-Acetolactate pyruvate-lyase (carboxylating) (EC 2.2.1.6), encoded by cdx:CDES_06170 or caqu:CAQU_05480.
- H2O + 2 NAD + L-Histidinol <=> 2 NADH + 3 H+ + L-Histidine in the cytosol. Histidinol dehydrogenase (EC 1.1.1.23), encoded by bcv:Bcav_2396 or caz:CARG_06270.
- cellobiose 6-phoshate + H2O <=> beta-D-Glucose + beta-D-Glucose 6-phosphate in the cytosol. 6-Phospho-Beta-D-Glucosyl-(1->4)-D-Glucose 6-Phosphoglucohydrolase (EC 3.2.1.86), encoded by avc:NCTC10951_00851.
- Se-Adenosylselenohomocysteine + H2O <=> Selenohomocysteine + Adenosine in the cytosol. Se-Adenosylselenohomocysteine hydrolase (EC 3.3.1.1), encoded by caz:CARG_01810.
- Adenosine 3-5-bisphosphate + H2O => Phosphate + AMP in the cytosol. 3'(2'),5'-BISPHOSPHATE-NUCLEOTIDASE-RXN (EC 3.1.3.7), encoded by dal:Dalk_2742 or caqu:CAQU_03730 or ccjz:ccrud_08610.
- Cyanoglycoside + H2O <=> Cyanohydrin + D-Glucose in the cytosol. Cyanoglycoside glucohydrolase (EC 3.2.1.21), encoded by mfol:DXT68_14260 or now:GBF35_11770.
- D-Glucose + Galactose => LACT + H2O in the cytosol. B-Galactosidase (EC 3.2.1.108, 3.2.1.23), encoded by paus:NCTC13651_00068.
- NADPH + 5 H+ + Geranylgeranyl diphosphate <=> NADP + Phytyl diphosphate in the cytosol. Geranylgeranyl Reductase, encoded by hha:Hhal_1602.
- (2Z,6Z,10Z,14Z,18Z,22Z,26Z,30Z,34E,38E)-3,7,11,15,19,23,27,31,35,39,43-undecamethyltetratetraconta-2,6,10,14,18,22,26,30,34,38,42-undecaen-1-yl phosphate + UDP-glucose <=> alpha-D-Glucopyranosyl-diphospho-ditrans,octacis-undecaprenol + UMP in the cytosol. UDP-glucose:ditrans,octacis-undecaprenyl-phosphate glucose phosphotransferase (EC 2.7.8.31), encoded by bbet:F8237_29140.
- 2-Propyn-1-al + H2O + NAD <=> Propynoate + NADH + 2 H+ in the cytosol. 2-Propyn-1-al:NAD+ oxidoreductase (EC 1.2.1.3), encoded by sld:T261_0279.
- 2-Dehydro-D-galactonate + NADP <=> 2,5-diketo-D-gluconate + NADPH + H+ in the cytosol. 2-dehydro-L-idonate:NADP+ 5-oxidoreductase (EC 1.1.1.274), encoded by caqu:CAQU_03605.
- 2 H+ + 2 Reducedferredoxin <=> 2 Oxidizedferredoxin + H2 in the cytosol. (FeFe)-hydrogenase (EC 1.12.7.2, 1.12.99.-), encoded by nth:Nther_0884.
- Neurosporene + H2 => zeta-Carotene in the cytosol. Zeta Carotene Hydrogen Donor Oxygen Oxidoreductase, encoded by aau:AAur_0318.
- [Protein]-L-serine + UDP-N-acetylglucosamine <=> [Protein]-3-O-(N-acetyl-D-glucosaminyl)-L-serine + UDP in the cytosol. UDP-N-acetyl-D-glucosamine:protein-O-beta-N-acetyl-D-glucosaminyl transferase (EC 2.4.1.255), encoded by bpdz:BBN53_08670.
- 4-Carboxy-4-hydroxy-2-oxoadipate <=> 4-Carboxy-2-oxo-3-hexenedioate + H2O in the cytosol. 4-Carboxy-4-hydroxy-2-oxoadipate hydro-lyase (EC 4.2.1.80), encoded by cmv:CMUST_15060.
- Citrate <=> Isocitrate in the cytosol. Aconitate Hydratase, Glyoxysome (EC 4.2.1.3), encoded by caz:CARG_04970.
- 1,2-Diacyl-sn-glycerol ditetradecanoyl + UDP-glucose <=> Monoglucosyl-1,2 dimyristoylglycerol + UDP in the cytosol. myristoyl-UDP-glucosyltransferase (monoglucosyl), no gene assigned.
- UDP-glucose + Monoglucosyl-1,2 dimyristoylglycerol <=> Diglucosyl-1,2 dimyristoylglycerol + UDP in the cytosol. myristoyl-UDP-glucosyltransferase (diglucosyl), no gene assigned.
- dATP + 0.5 dCTP + TTP + 0.5 dGTP + 4 ATP + H2O => DNA replication + 4 ADP + 4 Phosphate + PPi in the cytosol. DNA replication, no gene assigned.
- 2 K+ [extracellular] + 3 Na+ [extracellular] + H2O [extracellular] + ATP [cytosol] <=> 2 K+ [cytosol] + 3 Na+ [cytosol] + ADP [cytosol] + Phosphate [cytosol] + H+ [cytosol]. Sodium Pump (EC 3.6.3.9, 7.2.2.l), no gene assigned.
- 1,2-Diacyl-sn-glycerol dihexadecanoyl + ATP <=> 1,2-dihexadecanoyl-sn-glycerol 3-phosphate + ADP in the cytosol. diacylglycerol kinase (n-C16:0) (EC 2.7.1.107), no gene assigned.
- CDP-1,2-dihexadecanoylglycerol + H2O <=> CMP + H+ + 1,2-dihexadecanoyl-sn-glycerol 3-phosphate in the cytosol. CDP-Diacylglycerol pyrophostatase (n-C16:0) (EC 3.6.1.26), no gene assigned.
- UDP-glucose + 1,2-Diacyl-sn-glycerol dihexadecanoyl <=> Monoglucosyl-1,2 dipalmitoylglycerol + UDP in the cytosol. palmitoyl-UDP-glucosyltransferase (monoglucosyl), no gene assigned.
- UDP-glucose + Monoglucosyl-1,2 dipalmitoylglycerol <=> UDP + Diglucosyl-1,2 dipalmitoylglycerol in the cytosol. palmitoyl-UDP-glucosyltransferase (diglucosyl), no gene assigned.
- 0.5 CTP + 0.5 UTP + 2 ATP + 0.5 GTP + H2O => RNA transcription + 2 ADP + 2 Phosphate + PPi in the cytosol. RNA transcription, no gene assigned.
- 0.005 BIOT + 0.005 PAN + 0.005 Pyridoxol + 0.005 Folate + 0.005 Nicotinamide + 0.005 ABEE + 0.005 Riboflavin + 0.005 Thiamin + 0.005 Co2+ + 0.005 Mn2+ + 0.005 Mg + 0.005 Na+ + 0.005 Ca2+ + 0.005 Fe2+ + 0.005 K+ + 0.005 Cl- + 0.005 Acetyl-CoA + 0.0005 CoA + 0.0005 FAD + 0.005 NAD + 0.005 NADH + 0.005 NADP + 0.005 NADPH + 0.005 ATP + 0.005 ADP + 0.5 Phosphate + 0.005 PPi + 0.005 GTP + 0.005 GDP => Cofactor Pool in the cytosol. Cofactor Pool, no gene assigned.
- 8 NADH + PPi + AMP + 9 Acetyl-CoA + 9 H+ + 8 FADH2 => 8 H2O + ATP + 8 NAD + 9 CoA + 8 FAD + ocdca in the cytosol. Fatty acid oxidation (octadecanoate), no gene assigned.
- 3 H2O + 3 NADPH + Selenide <=> 3 NADP + 10 H+ + Selenite in the cytosol. Hydrogen selenide:NADP+ oxidoreductase (EC 1.8.1.2), no gene assigned.
- Nitrite + 2 Cytochrome c3+ + H2O <=> 2 Cytochrome c2+ + Nitrate + 3 H+ in the cytosol. Nitrite:(acceptor) oxidoreductase (EC 1.7.99.4), encoded by mtuc:J113_12080 or csz:CSSP291_07365 or cef:CE1295 or cgt:cgR_1268 or cef:CE1293.
- O2 + 4 H+ + 4 Cytochrome c2+ <=> 2 H2O + 4 Cytochrome c3+ in the cytosol. Cytochrome C Oxidase (EC 1.7.2.1, 1.9.3.1), encoded by caqu:CAQU_08630 or caz:CARG_08180 or cxe:FOB82_00880 or cqf:GBG65_17490.
- Carboxybiotin-carboxyl-carrier protein + Acetyl-CoA <=> Malonyl-CoA + Holo-[carboxylase] in the cytosol. Acetyl-Coa Carboxylase (Biotin-Dependent) (EC 6.4.1.2), encoded by lfr:LC40_0226.
- ATP + H2CO3 + Holo-[carboxylase] <=> ADP + Phosphate + H+ + Carboxybiotin-carboxyl-carrier protein in the cytosol. biotin carboxylase (EC 6.3.4.14), encoded by cei:CEPID_02900.

Genes: mtuc:J113_12080, csz:CSSP291_07365, cef:CE1295, cgt:cgR_1268, cef:CE1293, cvt:B843_04625, sgy:Sgly_1732, gfo:GFO_2283, caqu:CAQU_01065, mac:MA_1652, ehr:EHR_12850, dru:Desru_3401, cvt:B843_11160, cdx:CDES_02435, kit:CFP65_4391, sace:GIY23_15865, caqu:CAQU_07760, cmv:CMUST_00745, sbe:RAAC3_TM7C01G0130, emg:BBD33_11400, rhj:HZY79_12550, caz:CARG_06885, hyp:A0257_11780, bfa:Bfae_09350, caqu:CAQU_08630, caz:CARG_08180, cxe:FOB82_00880, cqf:GBG65_17490, caz:CARG_00535, pecq:AD017_30410, cpeg:CPELA_04105, mro:MROS_1678, cdx:CDES_06010, chn:A605_13160, caqu:CAQU_06710, nap:C3L23_05350, scl:sce8626, rep:IE4803_CH01635, dwd:DSCW_56680, pcay:FRD00_14370, acp:A2cp1_0598, vei:Veis_0353, chn:A605_13220, lagg:B0E33_10030, ssyi:EKG83_29385, ane:AN27039_3018, tfl:RPIT_03895, cmv:CMUST_01925, chm:B842_02510, dco:SAMEA4475696_1018, bbt:BBta_6984, bra:BRADO1063, mrm:A7982_04648, ipo:Ilyop_2848, xau:Xaut_1400, ain:Acin_1215, caz:CARG_09665, roc:HF520_02550, micg:GJV80_20440, kzo:NCTC404_02059, aun:AWM73_00700, btt:HD73_3744, caqu:CAQU_02510, caqu:CAQU_10300, mshg:MSG_01621, cef:CE1723, lfr:LC40_0226, cdx:CDES_06170, caqu:CAQU_05480, bcv:Bcav_2396, caz:CARG_06270, cei:CEPID_03895, chm:B842_10315, avc:NCTC10951_00851, caz:CARG_01810, dal:Dalk_2742, caqu:CAQU_03730, ccjz:ccrud_08610, sfc:Spiaf_2502, mfol:DXT68_14260, now:GBF35_11770, hha:Hhal_1602, bbet:F8237_29140, sld:T261_0279, paus:NCTC13651_00068, cei:CEPID_02900, mhc:MARHY3335, caqu:CAQU_03605, aau:AAur_0318, cei:CEPID_08810, nth:Nther_0884, bpdz:BBN53_08670, cmv:CMUST_15060, caz:CARG_04970